A KEGG organism pathway
Organism: Campylobacter jejuni RM1221 (Prokaryotes > Bacteria > Campylobacterota > Campylobacter)
The steps and any description are KEGG's general ones. This genome's genes are matched to them by orthology.

## Reaction sequence 1 (genes listed for only part of it)
1. CO2 + D-Ribulose 1,5-bisphosphate => 3-Phospho-D-glycerate. Reaction R00024. No gene is listed for this step.
2. 3-Phospho-D-glycerate => 3-Phospho-D-glyceroyl phosphate. ATP + 3-Phospho-D-glycerate <=> ADP + 3-Phospho-D-glyceroyl phosphate (R01512, EC 2.7.2.3). Catalysed by phosphoglycerate kinase: pgk (CJE1589).
3. 3-Phospho-D-glyceroyl phosphate => D-Glyceraldehyde 3-phosphate. D-Glyceraldehyde 3-phosphate + Orthophosphate + NAD+ <=> 3-Phospho-D-glyceroyl phosphate + NADH + H+ (R01061, EC 1.2.1.12). Catalysed by glyceraldehyde 3-phosphate dehydrogenase (phosphorylating): gapA (CJE1590).
4. D-Glyceraldehyde 3-phosphate <=> Glycerone phosphate (R01015, EC 5.3.1.1). Catalysed by triosephosphate isomerase (TIM): tpiA (CJE1588).
5. D-Glyceraldehyde 3-phosphate + Glycerone phosphate => D-Fructose 1,6-bisphosphate. D-Fructose 1,6-bisphosphate <=> Glycerone phosphate + D-Glyceraldehyde 3-phosphate (R01068, EC 4.1.2.13). Catalysed by fructose-bisphosphate aldolase, class II: fbaA (CJE0700).
6. D-Fructose 1,6-bisphosphate => D-Fructose 6-phosphate. D-Fructose 1,6-bisphosphate + H2O <=> D-Fructose 6-phosphate + Orthophosphate (R00762, EC 3.1.3.11). Catalysed by fructose-1,6-bisphosphatase I: fbp (CJE0927).
7. D-Fructose 6-phosphate + D-Glyceraldehyde 3-phosphate <=> D-Erythrose 4-phosphate + D-Xylulose 5-phosphate (R01067, EC 2.2.1.1). Catalysed by transketolase: tkt (CJE1817).
8. D-Erythrose 4-phosphate + Glycerone phosphate => Sedoheptulose 1,7-bisphosphate. Sedoheptulose 1,7-bisphosphate <=> Glycerone phosphate + D-Erythrose 4-phosphate (R01829, EC 4.1.2.13). Catalysed by fructose-bisphosphate aldolase, class II: fbaA.
9. From the product of step 7: D-Erythrose 4-phosphate + D-Fructose 6-phosphate => Sedoheptulose 7-phosphate + D-Glyceraldehyde 3-phosphate. Sedoheptulose 7-phosphate + D-Glyceraldehyde 3-phosphate <=> D-Erythrose 4-phosphate + D-Fructose 6-phosphate (R08575, EC 2.2.1.2). Catalysed by transaldolase: tal (CJE0329).
10. From the product of step 8: Sedoheptulose 1,7-bisphosphate => Sedoheptulose 7-phosphate. Reaction R01845. No gene is listed for this step.
11. Sedoheptulose 7-phosphate + D-Glyceraldehyde 3-phosphate <=> D-Ribose 5-phosphate + D-Xylulose 5-phosphate (R01641, EC 2.2.1.1). Catalysed by transketolase: tkt.
12. D-Ribose 5-phosphate <=> D-Ribulose 5-phosphate (R01056, EC 5.3.1.6). Catalysed by ribose 5-phosphate isomerase B: rpiB (CJE1003).
13. From the product of step 11: D-Xylulose 5-phosphate => D-Ribulose 5-phosphate. D-Ribulose 5-phosphate <=> D-Xylulose 5-phosphate (R01529, EC 5.1.3.1). Catalysed by ribulose-phosphate 3-epimerase: rpe (CJE0501).
14. D-Ribulose 5-phosphate => D-Ribulose 1,5-bisphosphate. Reaction R01523. No gene is listed for this step.

## Further reactions
* Oxaloacetate => (S)-Malate. (S)-Malate + NAD+ <=> Oxaloacetate + NADH + H+ (R00342, EC 1.1.1.37). Catalysed by malate dehydrogenase: mdh (CJE0636).
* Oxaloacetate => Phosphoenolpyruvate. ATP + Oxaloacetate <=> ADP + Phosphoenolpyruvate + CO2 (R00341, EC 4.1.1.49). Catalysed by phosphoenolpyruvate carboxykinase (ATP): pckA (CJE1010).
* (S)-Malate <=> Pyruvate + CO2. (S)-Malate + NADP+ <=> Pyruvate + CO2 + NADPH + H+ (R00216, EC 1.1.1.40). Catalysed by malate dehydrogenase (oxaloacetate-decarboxylating)(NADP+): CJE1479.

## Compounds on the reference map, across all species
H2O; CO2; Pyruvate; Oxaloacetate; L-Alanine; L-Aspartate; Phosphoenolpyruvate; D-Fructose 6-phosphate; Glycerone phosphate; D-Ribose 5-phosphate; D-Glyceraldehyde 3-phosphate; (S)-Malate; 3-Phospho-D-glycerate; D-Ribulose 5-phosphate; D-Xylulose 5-phosphate; 3-Phospho-D-glyceroyl phosphate; D-Erythrose 4-phosphate; D-Fructose 1,6-bisphosphate; Sedoheptulose 1,7-bisphosphate; D-Ribulose 1,5-bisphosphate; Sedoheptulose 7-phosphate

This pathway is Carbon fixation in photosynthetic organisms - Campylobacter jejuni RM1221.
KEGG pathway cjr00710
Class: Metabolism > Energy metabolism

## Related pathways
* Glycolysis / Gluconeogenesis; Phenylalanine, tyrosine and tryptophan biosynthesis; Glyoxylate and dicarboxylate metabolism; Other carbon fixation pathways
